Phenylobacterium-zucineum (paromita98/RECONSTRUCTION-OF-GENOME-SCALE-METABOLIC-MODEL): D-arabinose degradation V
Organism: Phenylobacterium zucineum
26 reactions.

1. Glycerol:NAD+ oxidoreductase (rxn00763_c0), EC 1.1.1.1
   NAD + Glycerol <-> H+ + NADH + D-Glyceraldehyde  (cytosol)

2. Glycerol:NADP+ oxidoreductase (rxn00765_c0), EC 1.1.1.21, 1.1.1.139
   NADP + Glycerol <-> H+ + NADPH + D-Glyceraldehyde  (cytosol)

3. Xylitol:NADP+ oxidoreductase (rxn01043_c0), EC 1.1.1.21, 1.1.1.139
   NADP + Xylitol <-> H+ + NADPH + Xylose  (cytosol)

4. L-Arabitol:NAD+ 1-oxidoreductase (rxn01290_c0), EC 1.1.1.21, 1.1.1.139
   NAD + L-Lyxitol <-> H+ + NADH + L-Arabinose  (cytosol)

5. L-Arabitol:NADP+ 1-oxidoreductase (rxn01291_c0), EC 1.1.1.21, 1.1.1.139
   NADP + L-Lyxitol <-> H+ + NADPH + L-Arabinose  (cytosol)

6. D-Glucitol:NADP+ 1-oxidoreductase (rxn01310_c0), EC 1.1.1.21, 1.1.1.139
   NADP + Sorbitol <-> H+ + D-Glucose + NADPH  (cytosol)

7. Propane-1,2-diol:NAD+ 1-oxidoreductase (rxn01879_c0), EC 1.1.1.21, 1.1.1.139
   NADP + 1,2-Propanediol <-> H+ + NADPH + Lactaldehyde  (cytosol)

8. Lactaldehyde:NAD+ 1-oxidoreductase (rxn01835_c0), EC 1.1.1.21, 1.1.1.139
   NAD + Lactaldehyde <-> H+ + NADH + 2-Oxopropanal  (cytosol)

9. (R)-Lactaldehyde:NAD+ oxidoreductase (rxn01831_c0), EC 1.1.1.21, 1.1.1.139
   NAD + D-Lactaldehyde <-> H+ + NADH + 2-Oxopropanal  (cytosol)

10. Lactaldehyde:NAD+ 1-oxidoreductase (rxn15341_c0), EC 1.1.1.21, 1.1.1.139
   NAD + L-Lactaldehyde <-> H+ + NADH + 2-Oxopropanal  (cytosol)

11. Alditol:NAD+ 1-oxidoreductase (rxn06252_c0), EC 1.1.1.21, 1.1.1.139
   NAD + Alditol <-> H+ + NADH + Aldose  (cytosol)

12. Alditol:NADP+ 1-oxidoreductase (rxn06253_c0), EC 1.1.1.21, 1.1.1.139
   NADP + Alditol <-> H+ + NADPH + Aldose  (cytosol)

13. galactitol:NAD+ 1-oxidoreductase (rxn11551_c0), EC 1.1.1.21, 1.1.1.139
   H+ + NADH + Galactose <-> NAD + Dulcose  (cytosol)

14. galactitol:NADP+ 1-oxidoreductase (rxn11552_c0), EC 1.1.1.21, 1.1.1.139
   H+ + NADPH + Galactose <-> NADP + Dulcose  (cytosol)

15. galactitol:NAD+ 1-oxidoreductase (rxn15122_c0), EC 1.1.1.21, 1.1.1.139
   H+ + NADH + beta D-Galactose <-> NAD + Dulcose  (cytosol)

16. galactitol:NAD+ 1-oxidoreductase (rxn15123_c0), EC 1.1.1.21, 1.1.1.139
   H+ + NADH + alpha-D-Galactose <-> NAD + Dulcose  (cytosol)

17. galactitol:NADP+ 1-oxidoreductase (rxn15126_c0), EC 1.1.1.21, 1.1.1.139
   H+ + NADPH + beta D-Galactose <-> NADP + Dulcose  (cytosol)

18. galactitol:NADP+ 1-oxidoreductase (rxn15127_c0), EC 1.1.1.21, 1.1.1.139
   H+ + NADPH + alpha-D-Galactose <-> NADP + Dulcose  (cytosol)

19. xylitol:NADP+ oxidoreductase (rxn15189_c0), EC 1.1.1.21, 1.1.1.139
   NADP + Xylitol <-> H+ + NADPH + alpha-D-Xylose  (cytosol)

20. xylitol:NADP+ oxidoreductase (rxn15190_c0), EC 1.1.1.21, 1.1.1.139
   NADP + Xylitol <-> H+ + NADPH + beta-D-Xylose  (cytosol)

21. L-Arabitol:NAD+ 1-oxidoreductase (rxn15238_c0), EC 1.1.1.21, 1.1.1.139
   NAD + L-Lyxitol <-> H+ + NADH + beta-L-Arabinose  (cytosol)

22. L-Arabitol:NADP+ 1-oxidoreductase (rxn15240_c0), EC 1.1.1.21, 1.1.1.139
   NADP + L-Lyxitol <-> H+ + NADPH + beta-L-Arabinose  (cytosol)

23. L-Arabitol:NAD+ 1-oxidoreductase (rxn15239_c0), EC 1.1.1.21, 1.1.1.139
   NAD + L-Lyxitol <-> H+ + NADH + alpha-L-Arabinose  (cytosol)

24. L-Arabitol:NADP+ 1-oxidoreductase (rxn15241_c0), EC 1.1.1.21, 1.1.1.139
   NADP + L-Lyxitol <-> H+ + NADPH + alpha-L-Arabinose  (cytosol)

25. Propane-1,2-diol:NAD+ 1-oxidoreductase (rxn15345_c0), EC 1.1.1.21, 1.1.1.139
   NADP + (2S)-propane-1,2-diol <-> H+ + NADPH + L-Lactaldehyde  (cytosol)

26. Propane-1,2-diol:NAD+ 1-oxidoreductase (rxn15346_c0), EC 1.1.1.21, 1.1.1.139
   NADP + (R)-1,2-Propanediol <-> H+ + NADPH + D-Lactaldehyde  (cytosol)